Cell Envelope Biosynthesis in an organism or community that the file does not name
Subsystem of lane122s000534_megahit (franciscozorrilla/soil_auxo), a genome-scale metabolic model of an organism or community that the file does not name. It holds 40 reactions and 9 genes.
The model file names no subsystems; reactions are grouped by the subsystem or pathway that their identifiers have in BiGG, VMH, KEGG or MetaCyc, so a group may be only a fragment of its pathway.

1. D-alanine-D-alanine ligase (reversible) (ALAALAr), EC 6.3.2.4
   2 D-Alanine + ATP <-> ADP + D-Alanyl-D-alanine + H+ + Phosphate  (cytosol)
   Genes: k141_27_flag_1_multi_338_6973_len_214565_93 or k141_42_flag_0_multi_282_5735_len_390451_82

2. UDP-N-acetylmuramoyl-L-alanyl-D-glutamyl-meso-2,6-diaminopimeloyl-D-alanyl-D-alanine synthetase (UGMDDS), EC 6.3.2.10
   D-Alanyl-D-alanine + ATP + UDP-N-acetylmuramoyl-L-alanyl-D-gamma-glutamyl-meso-2,6-diaminopimelate -> ADP + H+ + Phosphate + UDP-N-acetylmuramoyl-L-alanyl-D-glutamyl-meso-2,6-diaminopimeloyl-D-alanyl-D-alanine  (cytosol)

3. Phospho-N-acetylmuramoyl-pentapeptide-transferase (meso-2,6-diaminopimelate) (PAPPT3), EC 2.7.8.13
   Undecaprenyl phosphate + UDP-N-acetylmuramoyl-L-alanyl-D-glutamyl-meso-2,6-diaminopimeloyl-D-alanyl-D-alanine -> Undecaprenyl-diphospho-N-acetylmuramoyl-L-alanyl-D-glutamyl-meso-2,6-diaminopimeloyl-D-alanyl-D-alanine + UMP  (cytosol)

4. UDP-N-acetylglucosamine-N-acetylmuramyl-(pentapeptide)pyrophosphoryl-undecaprenol N-acetylglucosamine transferase (UAGPT3), EC 2.4.1.227
   UDP-N-acetyl-D-glucosamine + Undecaprenyl-diphospho-N-acetylmuramoyl-L-alanyl-D-glutamyl-meso-2,6-diaminopimeloyl-D-alanyl-D-alanine -> H+ + Undecaprenyl-diphospho-N-acetylmuramoyl-(N-acetylglucosamine)-L-ala-D-glu-meso-2,6-diaminopimeloyl-D-ala-D-ala + UDP  (cytosol)

5. Ethanolamine ammonia-lyase (ETHAAL), EC 4.3.1.7
   Ethanolamine -> Acetaldehyde + Ammonium  (cytosol)

6. Fatty-acid-CoA ligase (decanoate transport via vectoral Co-A coupling) (FACOAL100t2pp)
   ATP [cytosol] + CoA [cytosol] + Decanoate (n-C10:0) [periplasm] + H+ [periplasm] -> AMP [cytosol] + Decanoyl-CoA (n-C10:0CoA) [cytosol] + H+ [cytosol] + Diphosphate [cytosol]
   Genes: k141_42_flag_0_multi_282_5735_len_390451_260

7. Fatty-acid-CoA thioesterase (decanoate) (FACOAE100), EC 3.1.2.2
   Decanoyl-CoA (n-C10:0CoA) + H2O -> CoA + Decanoate (n-C10:0) + H+  (cytosol)
   Genes: k141_21_flag_0_multi_269_8794_len_71496_46

8. Fatty-acid-CoA ligase (dodecanoate transport via vectoral Co-A coupling) (FACOAL120t2pp)
   ATP [cytosol] + CoA [cytosol] + Dodecanoate (n-C12:0) [periplasm] + H+ [periplasm] -> AMP [cytosol] + Dodecanoyl-CoA (n-C12:0CoA) [cytosol] + H+ [cytosol] + Diphosphate [cytosol]
   Genes: k141_42_flag_0_multi_282_5735_len_390451_260

9. Fatty-acid-CoA thioesterase (dodecanoate) (FACOAE120), EC 3.1.2.2
   Dodecanoyl-CoA (n-C12:0CoA) + H2O -> CoA + Dodecanoate (n-C12:0) + H+  (cytosol)
   Genes: k141_21_flag_0_multi_269_8794_len_71496_46

10. Acyl-[acyl-carrier-protein] synthetase  (n-C12:0) (AACPS7), EC 6.2.1.
   Acyl carrier protein + ATP + Dodecanoate (n-C12:0) -> AMP + Dodecanoyl-ACP (n-C12:0ACP) + Diphosphate  (cytosol)

11. Fatty-acid-CoA ligase (tetradecanoate transport via vectoral Co-A coupling) (FACOAL140t2pp)
   ATP [cytosol] + CoA [cytosol] + H+ [periplasm] + Tetradecanoate (n-C14:0) [periplasm] -> AMP [cytosol] + H+ [cytosol] + Diphosphate [cytosol] + Tetradecanoyl-CoA (n-C14:0CoA) [cytosol]
   Genes: k141_42_flag_0_multi_282_5735_len_390451_260

12. Fatty-acid-CoA thioesterase (tetradecanoate) (FACOAE140), EC 3.1.2.2
   H2O + Tetradecanoyl-CoA (n-C14:0CoA) -> CoA + H+ + Tetradecanoate (n-C14:0)  (cytosol)
   Genes: k141_21_flag_0_multi_269_8794_len_71496_46

13. Fatty-acid-CoA ligase (tetradecenoate transport via vectoral Co-A coupling) (FACOAL141t2pp)
   ATP [cytosol] + CoA [cytosol] + H+ [periplasm] + Tetradecenoate (n-C14:1) [periplasm] -> AMP [cytosol] + H+ [cytosol] + Diphosphate [cytosol] + Tetradecenoyl-CoA (n-C14:1CoA) [cytosol]
   Genes: k141_42_flag_0_multi_282_5735_len_390451_260

14. Fatty-acid-CoA thioesterase (tetradecenoate) (FACOAE141)
   H2O + Tetradecenoyl-CoA (n-C14:1CoA) -> CoA + H+ + Tetradecenoate (n-C14:1)  (cytosol)
   Genes: k141_21_flag_0_multi_269_8794_len_71496_46

15. Acyl-[acyl-carrier-protein] synthetase  (n-C14:1) (AACPS2), EC 6.2.1.20
   Acyl carrier protein + ATP + Tetradecenoate (n-C14:1) -> AMP + Diphosphate + Cis-tetradec-7-enoyl-[acyl-carrier protein] (n-C14:1)  (cytosol)

16. Fatty-acid-CoA ligase (hexadecanoate transport via vectoral Co-A coupling) (FACOAL160t2pp)
   ATP [cytosol] + CoA [cytosol] + H+ [periplasm] + Hexadecanoate (n-C16:0) [periplasm] -> AMP [cytosol] + H+ [cytosol] + Palmitoyl-CoA (n-C16:0CoA) [cytosol] + Diphosphate [cytosol]
   Genes: k141_42_flag_0_multi_282_5735_len_390451_260

17. Fatty-acid-CoA thioesterase (hexadecanoate) (FACOAE160), EC 3.1.2.2, 3.1.2.22
   H2O + Palmitoyl-CoA (n-C16:0CoA) -> CoA + H+ + Hexadecanoate (n-C16:0)  (cytosol)
   Genes: k141_21_flag_0_multi_269_8794_len_71496_46

18. Fatty-acid-CoA ligase (hexadecenoate transport via vectoral Co-A coupling) (FACOAL161t2pp)
   ATP [cytosol] + CoA [cytosol] + H+ [periplasm] + Hexadecenoate (n-C16:1) [periplasm] -> AMP [cytosol] + H+ [cytosol] + Hexadecenoyl-CoA (n-C16:1CoA) [cytosol] + Diphosphate [cytosol]
   Genes: k141_42_flag_0_multi_282_5735_len_390451_260

19. Fatty-acid-CoA thioesterase (hexadecenoate) (FACOAE161)
   H2O + Hexadecenoyl-CoA (n-C16:1CoA) -> CoA + H+ + Hexadecenoate (n-C16:1)  (cytosol)
   Genes: k141_21_flag_0_multi_269_8794_len_71496_46

20. Fatty-acid-CoA ligase (octadecanoate transport via vectoral Co-A coupling) (FACOAL180t2pp)
   ATP [cytosol] + CoA [cytosol] + H+ [periplasm] + Octadecanoate (n-C18:0) [periplasm] -> AMP [cytosol] + H+ [cytosol] + Diphosphate [cytosol] + Stearoyl-CoA (n-C18:0CoA) [cytosol]
   Genes: k141_42_flag_0_multi_282_5735_len_390451_260

21. Fatty-acid-CoA thioesterase (octadecanoate) (FACOAE180), EC 3.1.2.2
   H2O + Stearoyl-CoA (n-C18:0CoA) -> CoA + H+ + Octadecanoate (n-C18:0)  (cytosol)
   Genes: k141_21_flag_0_multi_269_8794_len_71496_46

22. Fatty-acid-CoA ligase (octadecenoate transport via vectoral Co-A coupling) (FACOAL181t2pp)
   ATP [cytosol] + CoA [cytosol] + H+ [periplasm] + Octadecenoate (n-C18:1) [periplasm] -> AMP [cytosol] + H+ [cytosol] + Octadecenoyl-CoA (n-C18:1CoA) [cytosol] + Diphosphate [cytosol]
   Genes: k141_42_flag_0_multi_282_5735_len_390451_260

23. Fatty-acid-CoA thioesterase (octadecenoate) (FACOAE181)
   H2O + Octadecenoyl-CoA (n-C18:1CoA) -> CoA + H+ + Octadecenoate (n-C18:1)  (cytosol)
   Genes: k141_21_flag_0_multi_269_8794_len_71496_46

24. Fatty-acid-CoA ligase (hexanoate transport via vectoral Co-A coupling) (FACOAL60t2pp)
   ATP [cytosol] + CoA [cytosol] + H+ [periplasm] + Hexanoate (n-C6:0) [periplasm] -> AMP [cytosol] + H+ [cytosol] + Hexanoyl-CoA (n-C6:0CoA) [cytosol] + Diphosphate [cytosol]
   Genes: k141_42_flag_0_multi_282_5735_len_390451_260

25. Fatty-acid-CoA thioesterase (hexanoate) (FACOAE60)
   H2O + Hexanoyl-CoA (n-C6:0CoA) -> CoA + H+ + Hexanoate (n-C6:0)  (cytosol)
   Genes: k141_21_flag_0_multi_269_8794_len_71496_46

26. Fatty-acid-CoA ligase (octanoate transport via vectoral Co-A coupling) (FACOAL80t2pp)
   ATP [cytosol] + CoA [cytosol] + H+ [periplasm] + Octanoate (n-C8:0) [periplasm] -> AMP [cytosol] + H+ [cytosol] + Octanoyl-CoA (n-C8:0CoA) [cytosol] + Diphosphate [cytosol]
   Genes: k141_42_flag_0_multi_282_5735_len_390451_260

27. Fatty-acid-CoA thioesterase (octanoate) (FACOAE80)
   H2O + Octanoyl-CoA (n-C8:0CoA) -> CoA + H+ + Octanoate (n-C8:0)  (cytosol)
   Genes: k141_21_flag_0_multi_269_8794_len_71496_46

28. UTP-glucose-1-phosphate uridylyltransferase (irreversible) (GALUi), EC 2.7.7.64, 2.7.7.9
   D-Glucose 1-phosphate + H+ + UTP -> Diphosphate + UDPglucose  (cytosol)
   Genes: k141_39_flag_1_multi_288_0000_len_258057_220

29. Undecaprenyl-diphosphatase (UDCPDP)
   H2O + Undecaprenyl diphosphate -> H+ + Phosphate + Undecaprenyl phosphate  (cytosol)

30. Undecaprenyl phosphate transport (external to cytoplasm) (UDCPPtexi)
   Undecaprenyl phosphate [extracellular space] -> Undecaprenyl phosphate [cytosol]

31. Glucosamine-1-phosphate N-acetyltransferase (G1PACT), EC 2.3.1.157, 2.3.1.4
   Acetyl-CoA + D-Glucosamine 1-phosphate -> N-Acetyl-D-glucosamine 1-phosphate + CoA + H+  (cytosol)

32. UDP-N-acetylglucosamine diphosphorylase (UAGDP), EC 2.7.7.23
   N-Acetyl-D-glucosamine 1-phosphate + H+ + UTP -> Diphosphate + UDP-N-acetyl-D-glucosamine  (cytosol)
   Genes: k141_42_flag_0_multi_282_5735_len_390451_233

33. UDP-N-acetylglucosamine 1-carboxyvinyltransferase (UAGCVT), EC 2.5.1.7
   Phosphoenolpyruvate + UDP-N-acetyl-D-glucosamine -> Phosphate + UDP-N-acetyl-3-O-(1-carboxyvinyl)-D-glucosamine  (cytosol)
   Genes: k141_42_flag_0_multi_282_5735_len_390451_85

34. Glutamine-fructose-6-phosphate transaminase (GF6PTA), EC 2.6.1.16
   D-Fructose 6-phosphate + L-Glutamine -> D-Glucosamine 6-phosphate + L-Glutamate  (cytosol)

35. Phosphoglucosamine mutase (PGAMT), EC 5.4.2.10
   D-Glucosamine 1-phosphate <-> D-Glucosamine 6-phosphate  (cytosol)

36. UDP-N-acetylmuramoyl-L-alanine synthetase (UAMAS), EC 6.3.2.8
   L-Alanine + ATP + UDP-N-acetylmuramate -> ADP + H+ + Phosphate + UDP-N-acetylmuramoyl-L-alanine  (cytosol)

37. UDP-N-acetylmuramoyl-L-alanyl-D-glutamate synthetase (UAMAGS), EC 6.3.2.9
   ATP + D-Glutamate + UDP-N-acetylmuramoyl-L-alanine -> ADP + H+ + Phosphate + UDP-N-acetylmuramoyl-L-alanyl-D-glutamate  (cytosol)

38. UDP-N-acetylmuramoyl-L-alanyl-D-glutamyl-meso-2,6-diaminopimelate synthetase (UAAGDS), EC 6.3.2.13
   Meso-2,6-Diaminoheptanedioate + ATP + UDP-N-acetylmuramoyl-L-alanyl-D-glutamate -> ADP + H+ + Phosphate + UDP-N-acetylmuramoyl-L-alanyl-D-gamma-glutamyl-meso-2,6-diaminopimelate  (cytosol)

39. GDP-mannose phyrophosphatase (GDPMNP), EC 3.6.1.-, 3.6.1.21
   GDP-D-mannose + H2O -> GMP + 2 H+ + D-Mannose 1-phosphate  (cytosol)
   Genes: k141_24_flag_0_multi_326_0000_len_144758_136

40. Mannose-1-phosphate guanylyltransferase (GDP) (MAN1PT2), EC 2.7.7.22
   GDP + H+ + D-Mannose 1-phosphate -> GDP-D-mannose + Phosphate  (cytosol)
   Genes: k141_41_flag_0_multi_295_9721_len_254171_96